Alanine, aspartate and glutamate metabolism in Ligilactobacillus salivarius NIAS840
Subsystem of Lactobacillus salivarius NIAS840 (Tjmoutinho/Lactobacillus), a genome-scale metabolic model of Ligilactobacillus salivarius NIAS840. It holds 12 reactions and 14 genes.
The model file names no subsystems; reactions are grouped by the subsystem or pathway that their identifiers have in BiGG, VMH, KEGG or MetaCyc, so a group may be only a fragment of its pathway.

reaction | equation | compartment | EC | gene rule | PMID
rxn00509_c: Succinate-semialdehyde:NADP+ oxidoreductase | H2O + NADP + 4-Oxobutanoate -> NADPH + Succinate + 2 H+ | cytosol | 1.2.1.16, 1.2.1.79 | 1029822_._3_._peg_._281 | -
rxn00345_c: N-Acetyl-L-aspartate amidohydrolase | H2O + N-Acetyl-L-aspartate <-> Acetate + L-Aspartate | cytosol | 3.5.1.15 | 1029822_._3_._peg_._481 | -
rxn00340_c: L-Aspartate:ammonia ligase (AMP-forming) | ATP + NH3 + L-Aspartate -> PPi + AMP + 2 H+ + L-Asparagine | cytosol | 6.3.1.1, 6.3.5.4 | 1029822_._3_._peg_._1356 | -
rxn00342_c: L-Asparagine amidohydrolase | H2O + L-Asparagine -> NH3 + L-Aspartate | cytosol | 3.5.1.1, 3.5.1.38 | 1029822_._3_._peg_._1476 or 1029822_._3_._peg_._302 | -
rxn00260_c: L-Aspartate:2-oxoglutarate aminotransferase | 2-Oxoglutarate + L-Aspartate <-> L-Glutamate + Oxaloacetate | cytosol | 2.6.1.1 | 1029822_._3_._peg_._1137 or 1029822_._3_._peg_._468 or 1029822_._3_._peg_._54 | -
rxn00187_c: L-Glutamate:ammonia ligase (ADP-forming) | ATP + NH3 + L-Glutamate -> ADP + Phosphate + L-Glutamine + H+ | cytosol | 6.3.1.2 | 1029822_._3_._peg_._958 | -
rxn00184_c: L-Glutamate:NADP+ oxidoreductase (deaminating) | H2O + NADP + L-Glutamate <-> NADPH + NH3 + 2-Oxoglutarate + H+ | cytosol | 1.4.1.3, 1.4.1.4 | 1029822_._3_._peg_._280 | -
rxn01434_c: L-Citrulline:L-aspartate ligase (AMP-forming) | ATP + L-Aspartate + Citrulline <-> PPi + AMP + 2 H+ + L-Argininosuccinate | cytosol | 6.3.4.5 | 1029822_._3_._peg_._49 | -
rxn00802_c: 2-(Nomega-L-arginino)succinate arginine-lyase (fumarate-forming) | L-Argininosuccinate <-> L-Arginine + Fumarate | cytosol | 4.3.2.1 | 1029822_._3_._peg_._50 | -
rxn00508_c: Succinate-semialdehyde:NAD+ oxidoreductase | H2O + NAD + 4-Oxobutanoate -> NADH + Succinate + 2 H+ | cytosol | 1.2.1.16, 1.2.1.24 | 1029822_._3_._peg_._281 | -
rxn00113_c: Carbon-dioxide:ammonia ligase (ADP-forming,carbamate-phosphorylating) | H2O + 2 ATP + CO2 + NH3 <-> 2 ADP + Phosphate + 3 H+ + Carbamoylphosphate | cytosol | 6.3.4.16, 6.3.4.16- | 1029822_._3_._peg_._9 | -
rxn00278_c: L-Alanine:NAD+ oxidoreductase (deaminating) | H2O + NAD + L-Alanine <-> NADH + NH3 + Pyruvate + H+ | cytosol | 1.4.1.1 | 1029822_._3_._peg_._1877 | -

Genes: 1029822_._3_._peg_._281, 1029822_._3_._peg_._50, 1029822_._3_._peg_._481, 1029822_._3_._peg_._1356, 1029822_._3_._peg_._958, 1029822_._3_._peg_._9, 1029822_._3_._peg_._280, 1029822_._3_._peg_._1877, 1029822_._3_._peg_._1137, 1029822_._3_._peg_._468, 1029822_._3_._peg_._54, 1029822_._3_._peg_._49, 1029822_._3_._peg_._1476, 1029822_._3_._peg_._302